AGORA2 Streptococcus mutans 5DC8: Tyrosine metabolism
Organism: Streptococcus mutans 5DC8
5 reactions and 14 genes.

1. 3, 4-Dihydroxyphenylethyleneglycol:NAD+ Oxidoreductase (34DHOXPEGOX), EC 1.1.1.1
   3,4-Dihydroxymandelaldehyde + H+ + NADH <-> 3,4-Dihydroxyphenylethyleneglycol + NAD+  (cytosol)
   Genes: D816_RS08965 or D816_RS01420

2. prephenate dehydrogenase (PPND), EC 1.3.1.12
   NAD+ + Prephenate -> 3-(4-hydroxyphenyl)pyruvate + CO2 + NADH  (cytosol)
   Genes: WP_002261935.1 or D816_RS06270

3. Tyrosine Transaminase (TYRTA), EC 2.6.1.1, 2.6.1.5, 2.6.1.57, 2.6.1.9
   2-Oxoglutarate + L-tyrosine <-> 3-(4-hydroxyphenyl)pyruvate + L-glutamate  (cytosol)
   Genes: (D816_RS03890 or WP_002310343.1 or D816_RS06870) or D816_RS09475 or ((D816_RS04065 or WP_002263171.1) and unknown gene)

4. PrephenateNADP+ oxidoreductase(decarboxylating) (PPND2), EC 1.3.1.13
   NADP+ + Prephenate -> 3-(4-hydroxyphenyl)pyruvate + CO2 + NADPH  (cytosol)
   Genes: D816_RS06270 or WP_002261935.1

5. ATP:[protein]-L-tyrosine O-phosphotransferase (receptor-type) (PTPT)
   ATP + H+ + Protein tyrosine <-> Protein Tyrosine Phosphate + ADP  (cytosol)
   Genes: WP_002262959.1 or WP_002263236.1 or D816_RS09385 or WP_002310096.1